modelSCE_EST (edkerk/pcSecYeastSpecies): Transport (part 41 of 50)
Organism: Saccharomyces cerevisiae S288C
9745 reactions and 290 genes.
The model file names no subsystems; reactions are grouped by the subsystem or pathway that their identifiers have in BiGG, VMH, KEGG or MetaCyc, so a group may be only a fragment of its pathway.

reaction | equation | compartment | EC | gene rule | PMID
YPR121W_COPII_ERGL_sec_Sec13p_Sec31p_Sec16p_Sed4p_Sec5p_Sec17p_complex: YPR121W_COPII_common_ERGLA_Sec12p_Sar1p_Sec23p_Sec24p_Erv29p COPII formation | YPR121W_COP_coated [endoplasmic reticulum] => YPR121W_COP_coated [cytoplasm] | several | - | - | -
YPR121W_COPII_ERGL_sec_Ypt1p_Uso1p_bug1p_Bet3p_Bet5p_Trs20p_Trs23p_Trs31p_Trs33p_complex: YPR121W_COPII_common_ERGLA_Ypt1p_Uso1p_bug1p_Bet3p_Bet5p_Trs20p_Trs23p_Trs31p_Trs33p COPII fusion | H2O [cytoplasm] + GTP [cytoplasm] + YPR121W_COP_coated [cytoplasm] => H+ [cytoplasm] + phosphate [cytoplasm] + GDP [cytoplasm] + YPR121W [Golgi] | several | - | - | -
YPR121W_HDSVI_sec_Arf1p_Pep12p_Swa2p_Chc1p_Clc1p_Apl4p_Apl2p_Apm1p_Aps1p_complex: YPR121W mature HDSVI Arf1p Pep12p Swa2p Chc1p Clc1p Apl4p Apl2p Apm1p Aps1p | H2O [cytoplasm] + GTP [cytoplasm] + YPR121W_mature [Golgi] => H+ [cytoplasm] + phosphate [cytoplasm] + GDP [cytoplasm] + YPR121W_mature [cell envelope] | several | - | - | -
YPR121W_HDSVII_sec_Vps1p_Chc1p_Clc1p_complex: YPR121W mature HDSVII Vps1p Chc1p Clc1p | H2O [cytoplasm] + GTP [cytoplasm] + YPR121W_mature [cell envelope] => H+ [cytoplasm] + phosphate [cytoplasm] + GDP [cytoplasm] + YPR121W_folding [extracellular] | several | - | - | -
r_0561_3_complex_formation | YPR121W_folding [extracellular] => r_0561_3_complex [cytoplasm] | several | - | - | -
r_0903_3_complex_formation | YPR121W_folding [extracellular] => r_0903_3_complex [cytoplasm] | several | - | - | -
YPR138C_co_translation_TC_sec_SPC_complex: YPR138C Signal peptidase | H2O [cytoplasm] + YPR138C_translocate_3 [cytoplasm] => YPR138C [endoplasmic reticulum] + YPR138C_sp [endoplasmic reticulum] | several | - | - | -
YPR138C_export_sp_to_c: YPR138C_export sp to cytosol | YPR138C_sp [endoplasmic reticulum] => YPR138C_sp [cytoplasm] | several | - | - | -
YPR138C_ERADL_sec_Sbh1p_Sss1p_Ssh1p_Cdc48p_Ubx2p_Ufd1p_Npl4p_complex: YPR138C_Survaliancecplx formation of misfoled protein_Yos9p_Hrd1p_Hrd3p | 8 Ubiquitin_for_Transfer [cytoplasm] + YPR138C_misf_G5 [endoplasmic reticulum] => 8 Ubiquitin [cytoplasm] + YPR138C_misf_G6 [cytoplasm] | several | - | - | -
YPR138C_COPII_ERGL_sec_Sec13p_Sec31p_Sec16p_Sed4p_Sec5p_Sec17p_complex: YPR138C_COPII_common_ERGLA_Sec12p_Sar1p_Sec23p_Sec24p_Erv29p COPII formation | YPR138C_COP_coated [endoplasmic reticulum] => YPR138C_COP_coated [cytoplasm] | several | - | - | -
YPR138C_COPII_ERGL_sec_Ypt1p_Uso1p_bug1p_Bet3p_Bet5p_Trs20p_Trs23p_Trs31p_Trs33p_complex: YPR138C_COPII_common_ERGLA_Ypt1p_Uso1p_bug1p_Bet3p_Bet5p_Trs20p_Trs23p_Trs31p_Trs33p COPII fusion | H2O [cytoplasm] + GTP [cytoplasm] + YPR138C_COP_coated [cytoplasm] => H+ [cytoplasm] + phosphate [cytoplasm] + GDP [cytoplasm] + YPR138C [Golgi] | several | - | - | -
YPR138C_LDSV_sec_Arf1p_Sec3p_Sec5p_Sec6p_Sec8p_Sec10p_Sec15p_Exo70p_Exo84p_Sec4p_Chc1p_Clc1p_complex: YPR138C mature LDSV Arf1p Sec3p Sec5p Sec6p Sec8p Sec10p Sec15p Exo70p Exo84p Sec4p Chc1p Clc1p | H2O [cytoplasm] + GTP [cytoplasm] + YPR138C_mature [Golgi] => H+ [cytoplasm] + phosphate [cytoplasm] + GDP [cytoplasm] + YPR138C_folding [cell envelope] | several | - | - | -
r_1115_4_fwd_complex_formation | YPR138C_folding [cell envelope] => r_1115_4_fwd_complex [cytoplasm] | several | - | - | -
r_1115_4_rvs_complex_formation | YPR138C_folding [cell envelope] => r_1115_4_rvs_complex [cytoplasm] | several | - | - | -
YPR139C_co_translation_TC_sec_SPC_complex: YPR139C Signal peptidase | H2O [cytoplasm] + YPR139C_translocate_3 [cytoplasm] => YPR139C [endoplasmic reticulum] + YPR139C_sp [endoplasmic reticulum] | several | - | - | -
YPR139C_export_sp_to_c: YPR139C_export sp to cytosol | YPR139C_sp [endoplasmic reticulum] => YPR139C_sp [cytoplasm] | several | - | - | -
YPR139C_ERADL_sec_Sbh1p_Sss1p_Ssh1p_Cdc48p_Ubx2p_Ufd1p_Npl4p_complex: YPR139C_M9_Survaliancecplx formation of misfoled protein_Yos9p_Hrd1p_Hrd3p | 8 Ubiquitin_for_Transfer [cytoplasm] + YPR139C_M9_misf_G5 [endoplasmic reticulum] => 8 Ubiquitin [cytoplasm] + YPR139C_M9_misf_G6 [cytoplasm] | several | - | - | -
YPR139C_ERAD7A_sec_Dsk2p_Rad23p_Png1p_Uba1p_complex: YPR139C M9 ERAD sec Dsk2p Rad23p Png1p Uba1p complex | YPR139C_M9_misf_G6 [cytoplasm] => 2 N-acetyl-alpha-D-glucosamine 1-phosphate [cytoplasm] + 7 D-mannose [endoplasmic reticulum] + YPR139C_misfolding [cytoplasm] | several | - | - | -
YPR139C_COPII_ERGL_sec_Sec13p_Sec31p_Sec16p_Sed4p_Sec5p_Sec17p_complex: YPR139C_M8_COPII_common_ERGLA_Sec12p_Sar1p_Sec23p_Sec24p_Erv29p COPII formation | YPR139C_M8_COP_coated [endoplasmic reticulum] => YPR139C_M8_COP_coated [cytoplasm] | several | - | - | -
YPR139C_COPII_ERGL_sec_Ypt1p_Uso1p_bug1p_Bet3p_Bet5p_Trs20p_Trs23p_Trs31p_Trs33p_complex: YPR139C_M8_COPII_common_ERGLA_Ypt1p_Uso1p_bug1p_Bet3p_Bet5p_Trs20p_Trs23p_Trs31p_Trs33p COPII fusion | H2O [cytoplasm] + GTP [cytoplasm] + YPR139C_M8_COP_coated [cytoplasm] => H+ [cytoplasm] + phosphate [cytoplasm] + GDP [cytoplasm] + YPR139C_M8 [Golgi] | several | - | - | -
YPR139C_transportFromGolgiToOthercompartment: YPR139C M8 GNG G4 mature transportFromGolgiToOthercompartment | YPR139C_M8_GNG_G4_mature [Golgi] => YPR139C_folding [cytoplasm] | several | - | - | -
YPR140W_importing_m: Importing YPR140W into m | YPR140W_peptide [cytoplasm] => YPR140W_peptide [mitochondrion] | several | - | - | -
YPR140W_subunit_export_m: export YPR140W subunit from m | YPR140W_subunit [mitochondrion] => YPR140W_subunit [cytoplasm] | several | - | - | -
YPR156C_Post_translation_PSTA_sec_BIP_NEFS_complex | 16 H2O [cytoplasm] + 16 ATP [cytoplasm] + YPR156C_translocate_3 [cytoplasm] => 16 H+ [cytoplasm] + 16 phosphate [cytoplasm] + 16 ADP [cytoplasm] + YPR156C [endoplasmic reticulum] | several | - | - | -
YPR156C_ERADL_sec_Sbh1p_Sss1p_Ssh1p_Cdc48p_Ubx2p_Ufd1p_Npl4p_complex: YPR156C_Survaliancecplx formation of misfoled protein_Yos9p_Hrd1p_Hrd3p | 8 Ubiquitin_for_Transfer [cytoplasm] + YPR156C_misf_G5 [endoplasmic reticulum] => 8 Ubiquitin [cytoplasm] + YPR156C_misf_G6 [cytoplasm] | several | - | - | -
YPR156C_COPII_ERGL_sec_Sec13p_Sec31p_Sec16p_Sed4p_Sec5p_Sec17p_complex: YPR156C_COPII_common_ERGLA_Sec12p_Sar1p_Sec23p_Sec24p_Erv29p COPII formation | YPR156C_COP_coated [endoplasmic reticulum] => YPR156C_COP_coated [cytoplasm] | several | - | - | -
YPR156C_COPII_ERGL_sec_Ypt1p_Uso1p_bug1p_Bet3p_Bet5p_Trs20p_Trs23p_Trs31p_Trs33p_complex: YPR156C_COPII_common_ERGLA_Ypt1p_Uso1p_bug1p_Bet3p_Bet5p_Trs20p_Trs23p_Trs31p_Trs33p COPII fusion | H2O [cytoplasm] + GTP [cytoplasm] + YPR156C_COP_coated [cytoplasm] => H+ [cytoplasm] + phosphate [cytoplasm] + GDP [cytoplasm] + YPR156C [Golgi] | several | - | - | -
YPR156C_LDSV_sec_Arf1p_Sec3p_Sec5p_Sec6p_Sec8p_Sec10p_Sec15p_Exo70p_Exo84p_Sec4p_Chc1p_Clc1p_complex: YPR156C mature LDSV Arf1p Sec3p Sec5p Sec6p Sec8p Sec10p Sec15p Exo70p Exo84p Sec4p Chc1p Clc1p | H2O [cytoplasm] + GTP [cytoplasm] + YPR156C_mature [Golgi] => H+ [cytoplasm] + phosphate [cytoplasm] + GDP [cytoplasm] + YPR156C_folding [cell envelope] | several | - | - | -
r_1262_4_fwd_complex_formation | YPR156C_folding [cell envelope] => r_1262_4_fwd_complex [cytoplasm] | several | - | - | -
r_1262_4_rvs_complex_formation | YPR156C_folding [cell envelope] => r_1262_4_rvs_complex [cytoplasm] | several | - | - | -
r_1263_4_fwd_complex_formation | YPR156C_folding [cell envelope] => r_1263_4_fwd_complex [cytoplasm] | several | - | - | -
r_1263_4_rvs_complex_formation | YPR156C_folding [cell envelope] => r_1263_4_rvs_complex [cytoplasm] | several | - | - | -
YPR159W_co_translation_TC_sec_SPC_complex: YPR159W Signal peptidase | H2O [cytoplasm] + YPR159W_translocate_3 [cytoplasm] => YPR159W [endoplasmic reticulum] + YPR159W_sp [endoplasmic reticulum] | several | - | - | -
YPR159W_export_sp_to_c: YPR159W_export sp to cytosol | YPR159W_sp [endoplasmic reticulum] => YPR159W_sp [cytoplasm] | several | - | - | -
YPR159W_ERADL_sec_Sbh1p_Sss1p_Ssh1p_Cdc48p_Ubx2p_Ufd1p_Npl4p_complex: YPR159W_M9_Survaliancecplx formation of misfoled protein_Yos9p_Hrd1p_Hrd3p | 8 Ubiquitin_for_Transfer [cytoplasm] + YPR159W_M9_misf_G5 [endoplasmic reticulum] => 8 Ubiquitin [cytoplasm] + YPR159W_M9_misf_G6 [cytoplasm] | several | - | - | -
YPR159W_ERAD7A_sec_Dsk2p_Rad23p_Png1p_Uba1p_complex: YPR159W M9 ERAD sec Dsk2p Rad23p Png1p Uba1p complex | YPR159W_M9_misf_G6 [cytoplasm] => 10 N-acetyl-alpha-D-glucosamine 1-phosphate [cytoplasm] + 35 D-mannose [endoplasmic reticulum] + YPR159W_misfolding [cytoplasm] | several | - | - | -
YPR159W_COPII_ERGL_sec_Sec13p_Sec31p_Sec16p_Sed4p_Sec5p_Sec17p_complex: YPR159W_M8_COPII_common_ERGLA_Sec12p_Sar1p_Sec23p_Sec24p_Erv29p COPII formation | YPR159W_M8_COP_coated [endoplasmic reticulum] => YPR159W_M8_COP_coated [cytoplasm] | several | - | - | -
YPR159W_COPII_ERGL_sec_Ypt1p_Uso1p_bug1p_Bet3p_Bet5p_Trs20p_Trs23p_Trs31p_Trs33p_complex: YPR159W_M8_COPII_common_ERGLA_Ypt1p_Uso1p_bug1p_Bet3p_Bet5p_Trs20p_Trs23p_Trs31p_Trs33p COPII fusion | H2O [cytoplasm] + GTP [cytoplasm] + YPR159W_M8_COP_coated [cytoplasm] => H+ [cytoplasm] + phosphate [cytoplasm] + GDP [cytoplasm] + YPR159W_M8 [Golgi] | several | - | - | -
YPR159W_LDSV_sec_Arf1p_Sec3p_Sec5p_Sec6p_Sec8p_Sec10p_Sec15p_Exo70p_Exo84p_Sec4p_Chc1p_Clc1p_complex: YPR159W M8 GNG G4 mature LDSV Arf1p Sec3p Sec5p Sec6p Sec8p Sec10p Sec15p Exo70p Exo84p Sec4p Chc1p Clc1p | H2O [cytoplasm] + GTP [cytoplasm] + YPR159W_M8_GNG_G4_mature [Golgi] => H+ [cytoplasm] + phosphate [cytoplasm] + GDP [cytoplasm] + YPR159W_folding [cell envelope] | several | - | - | -
r_0006_2_complex_formation | YPR159W_folding [cell envelope] => r_0006_2_complex [cytoplasm] | several | - | - | -
YPR183W_Post_translation_PSTA_sec_BIP_NEFS_complex | 7 H2O [cytoplasm] + 7 ATP [cytoplasm] + YPR183W_translocate_3 [cytoplasm] => 7 H+ [cytoplasm] + 7 phosphate [cytoplasm] + 7 ADP [cytoplasm] + YPR183W [endoplasmic reticulum] | several | - | - | -
YPR183W_ERADM_sec_Sbh1p_Sss1p_Ssh1p_Cdc48p_Ubx2p_Ufd1p_Npl4p_complex | 8 Ubiquitin_for_Transfer [cytoplasm] + YPR183W_misf_G5 [endoplasmic reticulum] => 8 Ubiquitin [cytoplasm] + YPR183W_misf_G6 [cytoplasm] | several | - | - | -
YPR183W_COPII_ERGL_sec_Sec13p_Sec31p_Sec16p_Sed4p_Sec5p_Sec17p_complex: YPR183W_COPII_common_ERGLA_Sec12p_Sar1p_Sec23p_Sec24p_Erv29p COPII formation | YPR183W_COP_coated [endoplasmic reticulum] => YPR183W_COP_coated [cytoplasm] | several | - | - | -
YPR183W_COPII_ERGL_sec_Ypt1p_Uso1p_bug1p_Bet3p_Bet5p_Trs20p_Trs23p_Trs31p_Trs33p_complex: YPR183W_COPII_common_ERGLA_Ypt1p_Uso1p_bug1p_Bet3p_Bet5p_Trs20p_Trs23p_Trs31p_Trs33p COPII fusion | H2O [cytoplasm] + GTP [cytoplasm] + YPR183W_COP_coated [cytoplasm] => H+ [cytoplasm] + phosphate [cytoplasm] + GDP [cytoplasm] + YPR183W [Golgi] | several | - | - | -
YPR183W_GLER_COPI_formation_sec_Arf1p_Gea1p_Gea2p_Rer1p_Erd2p_Cop1p_Sec26p_Sec27p_Sec21p_Ret2p_Sec28p_Ret3p_complex: YPR183W mature GLER COPI formation Arf1p Gea1p Gea2p Rer1p Erd2p Cop1p Sec26p Sec27p Sec21p Ret2p Sec28p Ret3p | 2 H2O [cytoplasm] + 2 GTP [cytoplasm] + YPR183W_mature [Golgi] => 2 H+ [cytoplasm] + 2 phosphate [cytoplasm] + 2 GDP [cytoplasm] + YPR183W_mature_COPI_G1 [cytoplasm] | several | - | - | -
YPR183W_GLER_COPI_uncoating_and_fission_sec_Rer1p_Ret2p_Cop1p_Sec27p_Sec21p_Bet1p_complex: YPR183W mature GLER COPI uncoating and fission Rer1p Ret2p Cop1p Sec27p Sec21p Bet1p | YPR183W_mature_COPI_G1 [cytoplasm] => YPR183W_mature [endoplasmic reticulum] | several | - | - | -
YPR183W_GLER3_Final_demand: YPR183W_mature_GLER3_final demand | YPR183W_mature [endoplasmic reticulum] => YPR183W_folding [endoplasmic reticulum membrane] | several | - | - | -
r_0361_complex_formation | YPR183W_folding [endoplasmic reticulum membrane] => r_0361_complex [cytoplasm] | several | - | - | -
YPR191W_importing_m: Importing YPR191W into m | YPR191W_peptide [cytoplasm] => YPR191W_peptide [mitochondrion] | several | - | - | -
YPR191W_subunit_export_m: export YPR191W subunit from m | YPR191W_subunit [mitochondrion] => YPR191W_subunit [cytoplasm] | several | - | - | -
YPR192W_Post_translation_PSTA_sec_BIP_NEFS_complex | 8 H2O [cytoplasm] + 8 ATP [cytoplasm] + YPR192W_translocate_3 [cytoplasm] => 8 H+ [cytoplasm] + 8 phosphate [cytoplasm] + 8 ADP [cytoplasm] + YPR192W [endoplasmic reticulum] | several | - | - | -
YPR192W_ERADM_sec_Sbh1p_Sss1p_Ssh1p_Cdc48p_Ubx2p_Ufd1p_Npl4p_complex | 8 Ubiquitin_for_Transfer [cytoplasm] + YPR192W_misf_G5 [endoplasmic reticulum] => 8 Ubiquitin [cytoplasm] + YPR192W_misf_G6 [cytoplasm] | several | - | - | -
YPR192W_COPII_ERGL_sec_Sec13p_Sec31p_Sec16p_Sed4p_Sec5p_Sec17p_complex: YPR192W_COPII_common_ERGLA_Sec12p_Sar1p_Sec23p_Sec24p_Erv29p COPII formation | YPR192W_COP_coated [endoplasmic reticulum] => YPR192W_COP_coated [cytoplasm] | several | - | - | -
YPR192W_COPII_ERGL_sec_Ypt1p_Uso1p_bug1p_Bet3p_Bet5p_Trs20p_Trs23p_Trs31p_Trs33p_complex: YPR192W_COPII_common_ERGLA_Ypt1p_Uso1p_bug1p_Bet3p_Bet5p_Trs20p_Trs23p_Trs31p_Trs33p COPII fusion | H2O [cytoplasm] + GTP [cytoplasm] + YPR192W_COP_coated [cytoplasm] => H+ [cytoplasm] + phosphate [cytoplasm] + GDP [cytoplasm] + YPR192W [Golgi] | several | - | - | -
YPR192W_GLER_COPI_formation_sec_Arf1p_Gea1p_Gea2p_Rer1p_Erd2p_Cop1p_Sec26p_Sec27p_Sec21p_Ret2p_Sec28p_Ret3p_complex: YPR192W mature GLER COPI formation Arf1p Gea1p Gea2p Rer1p Erd2p Cop1p Sec26p Sec27p Sec21p Ret2p Sec28p Ret3p | 2 H2O [cytoplasm] + 2 GTP [cytoplasm] + YPR192W_mature [Golgi] => 2 H+ [cytoplasm] + 2 phosphate [cytoplasm] + 2 GDP [cytoplasm] + YPR192W_mature_COPI_G1 [cytoplasm] | several | - | - | -
YPR192W_GLER_COPI_uncoating_and_fission_sec_Rer1p_Ret2p_Cop1p_Sec27p_Sec21p_Bet1p_complex: YPR192W mature GLER COPI uncoating and fission Rer1p Ret2p Cop1p Sec27p Sec21p Bet1p | YPR192W_mature_COPI_G1 [cytoplasm] => YPR192W_mature [endoplasmic reticulum] | several | - | - | -
YPR192W_GLER3_Final_demand: YPR192W_mature_GLER3_final demand | YPR192W_mature [endoplasmic reticulum] => YPR192W_folding [endoplasmic reticulum membrane] | several | - | - | -
r_1277_2_fwd_complex_formation | YPR192W_folding [endoplasmic reticulum membrane] => r_1277_2_fwd_complex [cytoplasm] | several | - | - | -
r_1277_2_rvs_complex_formation | YPR192W_folding [endoplasmic reticulum membrane] => r_1277_2_rvs_complex [cytoplasm] | several | - | - | -
r_2094_2_fwd_complex_formation | YPR192W_folding [endoplasmic reticulum membrane] => r_2094_2_fwd_complex [cytoplasm] | several | - | - | -
r_2094_2_rvs_complex_formation | YPR192W_folding [endoplasmic reticulum membrane] => r_2094_2_rvs_complex [cytoplasm] | several | - | - | -
r_3526_2_fwd_complex_formation | YPR192W_folding [endoplasmic reticulum membrane] => r_3526_2_fwd_complex [cytoplasm] | several | - | - | -
r_3526_2_rvs_complex_formation | YPR192W_folding [endoplasmic reticulum membrane] => r_3526_2_rvs_complex [cytoplasm] | several | - | - | -
r_3604_3_fwd_complex_formation | YPR192W_folding [endoplasmic reticulum membrane] => r_3604_3_fwd_complex [cytoplasm] | several | - | - | -
r_3604_3_rvs_complex_formation | YPR192W_folding [endoplasmic reticulum membrane] => r_3604_3_rvs_complex [cytoplasm] | several | - | - | -
sec_SRPC_complex_formation | YDL092W_folding [nucleus] + YKL122C_folding [nucleus] + YPR088C_folding [cytoplasm] + YML105C_folding [cytoplasm] + YPL243W_folding [nucleus] + YPL210C_folding [endoplasmic reticulum] => sec_SRPC_complex [endoplasmic reticulum membrane] | several | - | - | -
sec_Dsk2p_Rad23p_Png1p_Uba1p_complex_formation | 4 YMR276W_folding [nucleus] + YEL037C_folding [cytoplasm] + YPL096W_folding [cytoplasm] + 2 YKL210W_folding [cytoplasm] => sec_Dsk2p_Rad23p_Png1p_Uba1p_complex [cytoplasm] | several | - | - | -
sec_Dsk2p_Rad23p_Uba1p_complex_formation | 4 YMR276W_folding [nucleus] + YEL037C_folding [cytoplasm] + 2 YKL210W_folding [cytoplasm] => sec_Dsk2p_Rad23p_Uba1p_complex [cytoplasm] | several | - | - | -
YAL007C_co_translation_TC_sec_SPC_complex: YAL007C Signal peptidase | H2O [cytoplasm] + YAL007C_translocate_3 [cytoplasm] => YAL007C [endoplasmic reticulum] + YAL007C_sp [endoplasmic reticulum] | several | - | - | -
YAL007C_export_sp_to_c: YAL007C_export sp to cytosol | YAL007C_sp [endoplasmic reticulum] => YAL007C_sp [cytoplasm] | several | - | - | -
YAL007C_ERADM_sec_Sbh1p_Sss1p_Ssh1p_Cdc48p_Ubx2p_Ufd1p_Npl4p_complex | 8 Ubiquitin_for_Transfer [cytoplasm] + YAL007C_misf_G5 [endoplasmic reticulum] => 8 Ubiquitin [cytoplasm] + YAL007C_misf_G6 [cytoplasm] | several | - | - | -
YAL007C_COPII_ERGL_sec_Sec13p_Sec31p_Sec16p_Sed4p_Sec5p_Sec17p_complex: YAL007C_COPII_common_ERGLA_Sec12p_Sar1p_Sec23p_Sec24p_Erv29p COPII formation | YAL007C_COP_coated [endoplasmic reticulum] => YAL007C_COP_coated [cytoplasm] | several | - | - | -
YAL007C_COPII_ERGL_sec_Ypt1p_Uso1p_bug1p_Bet3p_Bet5p_Trs20p_Trs23p_Trs31p_Trs33p_complex: YAL007C_COPII_common_ERGLA_Ypt1p_Uso1p_bug1p_Bet3p_Bet5p_Trs20p_Trs23p_Trs31p_Trs33p COPII fusion | H2O [cytoplasm] + GTP [cytoplasm] + YAL007C_COP_coated [cytoplasm] => H+ [cytoplasm] + phosphate [cytoplasm] + GDP [cytoplasm] + YAL007C [Golgi] | several | - | - | -
YAL007C_GLER_COPI_formation_sec_Arf1p_Gea1p_Gea2p_Rer1p_Erd2p_Cop1p_Sec26p_Sec27p_Sec21p_Ret2p_Sec28p_Ret3p_complex: YAL007C mature GLER COPI formation Arf1p Gea1p Gea2p Rer1p Erd2p Cop1p Sec26p Sec27p Sec21p Ret2p Sec28p Ret3p | 2 H2O [cytoplasm] + 2 GTP [cytoplasm] + YAL007C_mature [Golgi] => 2 H+ [cytoplasm] + 2 phosphate [cytoplasm] + 2 GDP [cytoplasm] + YAL007C_mature_COPI_G1 [cytoplasm] | several | - | - | -
YAL007C_GLER_COPI_uncoating_and_fission_sec_Rer1p_Ret2p_Cop1p_Sec27p_Sec21p_Bet1p_complex: YAL007C mature GLER COPI uncoating and fission Rer1p Ret2p Cop1p Sec27p Sec21p Bet1p | YAL007C_mature_COPI_G1 [cytoplasm] => YAL007C_mature [endoplasmic reticulum] | several | - | - | -
YAL007C_GLER3_Final_demand: YAL007C_mature_GLER3_final demand | YAL007C_mature [endoplasmic reticulum] => YAL007C_folding [endoplasmic reticulum membrane] | several | - | - | -
YAR002C_A_co_translation_TC_sec_SPC_complex: YAR002C_A Signal peptidase | H2O [cytoplasm] + YAR002C_A_translocate_3 [cytoplasm] => YAR002C_A [endoplasmic reticulum] + YAR002C_A_sp [endoplasmic reticulum] | several | - | - | -
YAR002C_A_export_sp_to_c: YAR002C_A_export sp to cytosol | YAR002C_A_sp [endoplasmic reticulum] => YAR002C_A_sp [cytoplasm] | several | - | - | -
YAR002C_A_ERADM_sec_Sbh1p_Sss1p_Ssh1p_Cdc48p_Ubx2p_Ufd1p_Npl4p_complex | 8 Ubiquitin_for_Transfer [cytoplasm] + YAR002C_A_misf_G5 [endoplasmic reticulum] => 8 Ubiquitin [cytoplasm] + YAR002C_A_misf_G6 [cytoplasm] | several | - | - | -
YAR002C_A_COPII_ERGL_sec_Sec13p_Sec31p_Sec16p_Sed4p_Sec5p_Sec17p_complex: YAR002C_A_COPII_common_ERGLA_Sec12p_Sar1p_Sec23p_Sec24p_Erv29p COPII formation | YAR002C_A_COP_coated [endoplasmic reticulum] => YAR002C_A_COP_coated [cytoplasm] | several | - | - | -
YAR002C_A_COPII_ERGL_sec_Ypt1p_Uso1p_bug1p_Bet3p_Bet5p_Trs20p_Trs23p_Trs31p_Trs33p_complex: YAR002C_A_COPII_common_ERGLA_Ypt1p_Uso1p_bug1p_Bet3p_Bet5p_Trs20p_Trs23p_Trs31p_Trs33p COPII fusion | H2O [cytoplasm] + GTP [cytoplasm] + YAR002C_A_COP_coated [cytoplasm] => H+ [cytoplasm] + phosphate [cytoplasm] + GDP [cytoplasm] + YAR002C_A [Golgi] | several | - | - | -
YAR002C_A_GLER_COPI_formation_sec_Arf1p_Gea1p_Gea2p_Rer1p_Erd2p_Cop1p_Sec26p_Sec27p_Sec21p_Ret2p_Sec28p_Ret3p_complex: YAR002C A mature GLER COPI formation Arf1p Gea1p Gea2p Rer1p Erd2p Cop1p Sec26p Sec27p Sec21p Ret2p Sec28p Ret3p | 2 H2O [cytoplasm] + 2 GTP [cytoplasm] + YAR002C_A_mature [Golgi] => 2 H+ [cytoplasm] + 2 phosphate [cytoplasm] + 2 GDP [cytoplasm] + YAR002C_A_mature_COPI_G1 [cytoplasm] | several | - | - | -
YAR002C_A_GLER_COPI_uncoating_and_fission_sec_Rer1p_Ret2p_Cop1p_Sec27p_Sec21p_Bet1p_complex: YAR002C A mature GLER COPI uncoating and fission Rer1p Ret2p Cop1p Sec27p Sec21p Bet1p | YAR002C_A_mature_COPI_G1 [cytoplasm] => YAR002C_A_mature [endoplasmic reticulum] | several | - | - | -
YAR002C_A_GLER3_Final_demand: YAR002C_A_mature_GLER3_final demand | YAR002C_A_mature [endoplasmic reticulum] => YAR002C_A_folding [endoplasmic reticulum membrane] | several | - | - | -
YBL040C_Post_translation_PSTA_sec_BIP_NEFS_complex | 6 H2O [cytoplasm] + 6 ATP [cytoplasm] + YBL040C_translocate_3 [cytoplasm] => 6 H+ [cytoplasm] + 6 phosphate [cytoplasm] + 6 ADP [cytoplasm] + YBL040C [endoplasmic reticulum] | several | - | - | -
YBL040C_ERADM_sec_Sbh1p_Sss1p_Ssh1p_Cdc48p_Ubx2p_Ufd1p_Npl4p_complex | 8 Ubiquitin_for_Transfer [cytoplasm] + YBL040C_misf_G5 [endoplasmic reticulum] => 8 Ubiquitin [cytoplasm] + YBL040C_misf_G6 [cytoplasm] | several | - | - | -
YBL040C_COPII_ERGL_sec_Sec13p_Sec31p_Sec16p_Sed4p_Sec5p_Sec17p_complex: YBL040C_COPII_common_ERGLA_Sec12p_Sar1p_Sec23p_Sec24p_Erv29p COPII formation | YBL040C_COP_coated [endoplasmic reticulum] => YBL040C_COP_coated [cytoplasm] | several | - | - | -
YBL040C_COPII_ERGL_sec_Ypt1p_Uso1p_bug1p_Bet3p_Bet5p_Trs20p_Trs23p_Trs31p_Trs33p_complex: YBL040C_COPII_common_ERGLA_Ypt1p_Uso1p_bug1p_Bet3p_Bet5p_Trs20p_Trs23p_Trs31p_Trs33p COPII fusion | H2O [cytoplasm] + GTP [cytoplasm] + YBL040C_COP_coated [cytoplasm] => H+ [cytoplasm] + phosphate [cytoplasm] + GDP [cytoplasm] + YBL040C [Golgi] | several | - | - | -
YBL040C_GLER_COPI_formation_sec_Arf1p_Gea1p_Gea2p_Rer1p_Erd2p_Cop1p_Sec26p_Sec27p_Sec21p_Ret2p_Sec28p_Ret3p_complex: YBL040C mature GLER COPI formation Arf1p Gea1p Gea2p Rer1p Erd2p Cop1p Sec26p Sec27p Sec21p Ret2p Sec28p Ret3p | 2 H2O [cytoplasm] + 2 GTP [cytoplasm] + YBL040C_mature [Golgi] => 2 H+ [cytoplasm] + 2 phosphate [cytoplasm] + 2 GDP [cytoplasm] + YBL040C_mature_COPI_G1 [cytoplasm] | several | - | - | -
YBL040C_GLER_COPI_uncoating_and_fission_sec_Rer1p_Ret2p_Cop1p_Sec27p_Sec21p_Bet1p_complex: YBL040C mature GLER COPI uncoating and fission Rer1p Ret2p Cop1p Sec27p Sec21p Bet1p | YBL040C_mature_COPI_G1 [cytoplasm] => YBL040C_mature [endoplasmic reticulum] | several | - | - | -
YBL040C_GLER3_Final_demand: YBL040C_mature_GLER3_final demand | YBL040C_mature [endoplasmic reticulum] => YBL040C_folding [endoplasmic reticulum membrane] | several | - | - | -
YBL050W_Post_translation_PSTA_sec_BIP_NEFS_complex | 7 H2O [cytoplasm] + 7 ATP [cytoplasm] + YBL050W_translocate_3 [cytoplasm] => 7 H+ [cytoplasm] + 7 phosphate [cytoplasm] + 7 ADP [cytoplasm] + YBL050W [endoplasmic reticulum] | several | - | - | -
YBL050W_ERADL_sec_Sbh1p_Sss1p_Ssh1p_Cdc48p_Ubx2p_Ufd1p_Npl4p_complex: YBL050W_Survaliancecplx formation of misfoled protein_Yos9p_Hrd1p_Hrd3p | 8 Ubiquitin_for_Transfer [cytoplasm] + YBL050W_misf_G5 [endoplasmic reticulum] => 8 Ubiquitin [cytoplasm] + YBL050W_misf_G6 [cytoplasm] | several | - | - | -
YBL050W_COPII_ERGL_sec_Sec13p_Sec31p_Sec16p_Sed4p_Sec5p_Sec17p_complex: YBL050W_COPII_common_ERGLA_Sec12p_Sar1p_Sec23p_Sec24p_Erv29p COPII formation | YBL050W_COP_coated [endoplasmic reticulum] => YBL050W_COP_coated [cytoplasm] | several | - | - | -
YBL050W_COPII_ERGL_sec_Ypt1p_Uso1p_bug1p_Bet3p_Bet5p_Trs20p_Trs23p_Trs31p_Trs33p_complex: YBL050W_COPII_common_ERGLA_Ypt1p_Uso1p_bug1p_Bet3p_Bet5p_Trs20p_Trs23p_Trs31p_Trs33p COPII fusion | H2O [cytoplasm] + GTP [cytoplasm] + YBL050W_COP_coated [cytoplasm] => H+ [cytoplasm] + phosphate [cytoplasm] + GDP [cytoplasm] + YBL050W [Golgi] | several | - | - | -
YBL050W_CPYI_sec_Gga1p_Gga2p_Arf1p_Apl4p_Apl2p_Apm1p_Aps1p_Chc1p_Clc1p_Pep12p_Vps45p_Vps5p_Swa2p_complex: YBL050W mature CPYI Gga1p Gga2p Arf1p Apl4p Apl2p Apm1p Aps1p Chc1p Clc1p Pep12p Vps45p Vps5p Swa2p | 4 H2O [cytoplasm] + 4 GTP [cytoplasm] + YBL050W_mature [Golgi] => 4 H+ [cytoplasm] + 4 phosphate [cytoplasm] + 4 GDP [cytoplasm] + YBL050W_mature_CPY_G1 [vacuole] | several | - | - | -
YBL050W_CPYII_sec_Vps4p_Vps27p_Apl6p_Aps3p_Apm3p_Apl5p_Vam3p_complex: YBL050W mature CPYII Vps4p Vps27p Apl6p Aps3p Apm3p Apl5p Vam3p | H2O [cytoplasm] + ATP [cytoplasm] + YBL050W_mature_CPY_G1 [vacuole] => H+ [cytoplasm] + phosphate [cytoplasm] + ADP [cytoplasm] + YBL050W_folding [vacuole] | several | - | - | -
sec_Sec13p_Sec31p_Sec16p_Sed4p_Sec5p_Sec17p_complex_formation | 2 YLR208W_folding [cytoplasm] + 2 YDL195W_folding [cytoplasm] + 2 YPL085W_folding [endoplasmic reticulum membrane] + YCR067C_folding [endoplasmic reticulum membrane] + YDR166C_folding [cytoplasm] + YBL050W_folding [vacuole] => sec_Sec13p_Sec31p_Sec16p_Sed4p_Sec5p_Sec17p_complex [endoplasmic reticulum membrane] | several | - | - | -
YBR015C_co_translation_TC_sec_SPC_complex: YBR015C Signal peptidase | H2O [cytoplasm] + YBR015C_translocate_3 [cytoplasm] => YBR015C [endoplasmic reticulum] + YBR015C_sp [endoplasmic reticulum] | several | - | - | -
YBR015C_export_sp_to_c: YBR015C_export sp to cytosol | YBR015C_sp [endoplasmic reticulum] => YBR015C_sp [cytoplasm] | several | - | - | -
YBR015C_ERADL_sec_Sbh1p_Sss1p_Ssh1p_Cdc48p_Ubx2p_Ufd1p_Npl4p_complex: YBR015C_M9_Survaliancecplx formation of misfoled protein_Yos9p_Hrd1p_Hrd3p | 8 Ubiquitin_for_Transfer [cytoplasm] + YBR015C_M9_misf_G5 [endoplasmic reticulum] => 8 Ubiquitin [cytoplasm] + YBR015C_M9_misf_G6 [cytoplasm] | several | - | - | -
YBR015C_ERAD7A_sec_Dsk2p_Rad23p_Png1p_Uba1p_complex: YBR015C M9 ERAD sec Dsk2p Rad23p Png1p Uba1p complex | YBR015C_M9_misf_G6 [cytoplasm] => 6 N-acetyl-alpha-D-glucosamine 1-phosphate [cytoplasm] + 21 D-mannose [endoplasmic reticulum] + YBR015C_misfolding [cytoplasm] | several | - | - | -
YBR015C_COPII_ERGL_sec_Sec13p_Sec31p_Sec16p_Sed4p_Sec5p_Sec17p_complex: YBR015C_M8_COPII_common_ERGLA_Sec12p_Sar1p_Sec23p_Sec24p_Erv29p COPII formation | YBR015C_M8_COP_coated [endoplasmic reticulum] => YBR015C_M8_COP_coated [cytoplasm] | several | - | - | -
YBR015C_COPII_ERGL_sec_Ypt1p_Uso1p_bug1p_Bet3p_Bet5p_Trs20p_Trs23p_Trs31p_Trs33p_complex: YBR015C_M8_COPII_common_ERGLA_Ypt1p_Uso1p_bug1p_Bet3p_Bet5p_Trs20p_Trs23p_Trs31p_Trs33p COPII fusion | H2O [cytoplasm] + GTP [cytoplasm] + YBR015C_M8_COP_coated [cytoplasm] => H+ [cytoplasm] + phosphate [cytoplasm] + GDP [cytoplasm] + YBR015C_M8 [Golgi] | several | - | - | -
YBR015C_transportFromGolgiToOthercompartment: YBR015C M8 GNG G4 mature transportFromGolgiToOthercompartment | YBR015C_M8_GNG_G4_mature [Golgi] => YBR015C_folding [Golgi membrane] | several | - | - | -
sec_Mnn1p_Mnn2p_Mnn5p_complex_formation | YER001W_folding [Golgi membrane] + YBR015C_folding [Golgi membrane] + YJL186W_folding [Golgi] => sec_Mnn1p_Mnn2p_Mnn5p_complex [Golgi membrane] | several | - | - | -
YBR170C_Post_translation_PSTA_sec_BIP_NEFS_complex | 15 H2O [cytoplasm] + 15 ATP [cytoplasm] + YBR170C_translocate_3 [cytoplasm] => 15 H+ [cytoplasm] + 15 phosphate [cytoplasm] + 15 ADP [cytoplasm] + YBR170C [endoplasmic reticulum] | several | - | - | -
YBR170C_ERADL_sec_Sbh1p_Sss1p_Ssh1p_Cdc48p_Ubx2p_Ufd1p_Npl4p_complex: YBR170C_Survaliancecplx formation of misfoled protein_Yos9p_Hrd1p_Hrd3p | 8 Ubiquitin_for_Transfer [cytoplasm] + YBR170C_misf_G5 [endoplasmic reticulum] => 8 Ubiquitin [cytoplasm] + YBR170C_misf_G6 [cytoplasm] | several | - | - | -
YBR170C_COPII_ERGL_sec_Sec13p_Sec31p_Sec16p_Sed4p_Sec5p_Sec17p_complex: YBR170C_COPII_common_ERGLA_Sec12p_Sar1p_Sec23p_Sec24p_Erv29p COPII formation | YBR170C_COP_coated [endoplasmic reticulum] => YBR170C_COP_coated [cytoplasm] | several | - | - | -
YBR170C_COPII_ERGL_sec_Ypt1p_Uso1p_bug1p_Bet3p_Bet5p_Trs20p_Trs23p_Trs31p_Trs33p_complex: YBR170C_COPII_common_ERGLA_Ypt1p_Uso1p_bug1p_Bet3p_Bet5p_Trs20p_Trs23p_Trs31p_Trs33p COPII fusion | H2O [cytoplasm] + GTP [cytoplasm] + YBR170C_COP_coated [cytoplasm] => H+ [cytoplasm] + phosphate [cytoplasm] + GDP [cytoplasm] + YBR170C [Golgi] | several | - | - | -
YBR170C_GLER_COPI_formation_sec_Arf1p_Gea1p_Gea2p_Rer1p_Erd2p_Cop1p_Sec26p_Sec27p_Sec21p_Ret2p_Sec28p_Ret3p_complex: YBR170C mature GLER COPI formation Arf1p Gea1p Gea2p Rer1p Erd2p Cop1p Sec26p Sec27p Sec21p Ret2p Sec28p Ret3p | 2 H2O [cytoplasm] + 2 GTP [cytoplasm] + YBR170C_mature [Golgi] => 2 H+ [cytoplasm] + 2 phosphate [cytoplasm] + 2 GDP [cytoplasm] + YBR170C_mature_COPI_G1 [cytoplasm] | several | - | - | -
YBR170C_GLER_COPI_uncoating_and_fission_sec_Rer1p_Ret2p_Cop1p_Sec27p_Sec21p_Bet1p_complex: YBR170C mature GLER COPI uncoating and fission Rer1p Ret2p Cop1p Sec27p Sec21p Bet1p | YBR170C_mature_COPI_G1 [cytoplasm] => YBR170C_mature [endoplasmic reticulum] | several | - | - | -
YBR171W_co_translation_TC_sec_SPC_complex: YBR171W Signal peptidase | H2O [cytoplasm] + YBR171W_translocate_3 [cytoplasm] => YBR171W [endoplasmic reticulum] + YBR171W_sp [endoplasmic reticulum] | several | - | - | -
YBR171W_export_sp_to_c: YBR171W_export sp to cytosol | YBR171W_sp [endoplasmic reticulum] => YBR171W_sp [cytoplasm] | several | - | - | -
YBR171W_ERADM_sec_Sbh1p_Sss1p_Ssh1p_Cdc48p_Ubx2p_Ufd1p_Npl4p_complex: YBR171W M9 ERADM sec Sbh1p Sss1p Ssh1p Cdc48p Ubx2p Ufd1p Npl4p complex | 8 Ubiquitin_for_Transfer [cytoplasm] + YBR171W_M9_misf_G5 [endoplasmic reticulum] => 8 Ubiquitin [cytoplasm] + YBR171W_M9_misf_G6 [cytoplasm] | several | - | - | -
YBR171W_ERAD7A_sec_Dsk2p_Rad23p_Png1p_Uba1p_complex: YBR171W M9 ERAD sec Dsk2p Rad23p Png1p Uba1p complex | YBR171W_M9_misf_G6 [cytoplasm] => 4 N-acetyl-alpha-D-glucosamine 1-phosphate [cytoplasm] + 14 D-mannose [endoplasmic reticulum] + YBR171W_misfolding [cytoplasm] | several | - | - | -
YBR171W_COPII_ERGL_sec_Sec13p_Sec31p_Sec16p_Sed4p_Sec5p_Sec17p_complex: YBR171W_M8_COPII_common_ERGLA_Sec12p_Sar1p_Sec23p_Sec24p_Erv29p COPII formation | YBR171W_M8_COP_coated [endoplasmic reticulum] => YBR171W_M8_COP_coated [cytoplasm] | several | - | - | -
YBR171W_COPII_ERGL_sec_Ypt1p_Uso1p_bug1p_Bet3p_Bet5p_Trs20p_Trs23p_Trs31p_Trs33p_complex: YBR171W_M8_COPII_common_ERGLA_Ypt1p_Uso1p_bug1p_Bet3p_Bet5p_Trs20p_Trs23p_Trs31p_Trs33p COPII fusion | H2O [cytoplasm] + GTP [cytoplasm] + YBR171W_M8_COP_coated [cytoplasm] => H+ [cytoplasm] + phosphate [cytoplasm] + GDP [cytoplasm] + YBR171W_M8 [Golgi] | several | - | - | -
YBR171W_GLER_COPI_formation_sec_Arf1p_Gea1p_Gea2p_Rer1p_Erd2p_Cop1p_Sec26p_Sec27p_Sec21p_Ret2p_Sec28p_Ret3p_complex: YBR171W M8 GNG G4 mature GLER COPI formation Arf1p Gea1p Gea2p Rer1p Erd2p Cop1p Sec26p Sec27p Sec21p Ret2p Sec28p Ret3p | 2 H2O [cytoplasm] + 2 GTP [cytoplasm] + YBR171W_M8_GNG_G4_mature [Golgi] => 2 H+ [cytoplasm] + 2 phosphate [cytoplasm] + 2 GDP [cytoplasm] + YBR171W_M8_GNG_G4_mature_COPI_G1 [cytoplasm] | several | - | - | -
YBR171W_GLER_COPI_uncoating_and_fission_sec_Rer1p_Ret2p_Cop1p_Sec27p_Sec21p_Bet1p_complex: YBR171W M8 GNG G4 mature GLER COPI uncoating and fission Rer1p Ret2p Cop1p Sec27p Sec21p Bet1p | YBR171W_M8_GNG_G4_mature_COPI_G1 [cytoplasm] => YBR171W_mature [endoplasmic reticulum] | several | - | - | -
YBR171W_GLER3_Final_demand: YBR171W_M8_GNG_G4_mature_GLER3_final demand | YBR171W_mature [endoplasmic reticulum] => YBR171W_folding [endoplasmic reticulum membrane] | several | - | - | -
sec_SEC61SEC63C_complex_formation | YER087C_B_folding [endoplasmic reticulum membrane] + YLR378C_folding [endoplasmic reticulum membrane] + YDR086C_folding [endoplasmic reticulum membrane] + YBR171W_folding [endoplasmic reticulum membrane] + YOR254C_folding [endoplasmic reticulum membrane] + YLR292C_folding [cytoplasm] + YPL094C_folding [endoplasmic reticulum membrane] => sec_SEC61SEC63C_complex [endoplasmic reticulum membrane] | several | - | - | -
YBR201W_co_translation_TC_sec_SPC_complex: YBR201W Signal peptidase | H2O [cytoplasm] + YBR201W_translocate_3 [cytoplasm] => YBR201W [endoplasmic reticulum] + YBR201W_sp [endoplasmic reticulum] | several | - | - | -
YBR201W_export_sp_to_c: YBR201W_export sp to cytosol | YBR201W_sp [endoplasmic reticulum] => YBR201W_sp [cytoplasm] | several | - | - | -
YBR201W_ERADM_sec_Sbh1p_Sss1p_Ssh1p_Cdc48p_Ubx2p_Ufd1p_Npl4p_complex | 8 Ubiquitin_for_Transfer [cytoplasm] + YBR201W_misf_G5 [endoplasmic reticulum] => 8 Ubiquitin [cytoplasm] + YBR201W_misf_G6 [cytoplasm] | several | - | - | -
YBR201W_COPII_ERGL_sec_Sec13p_Sec31p_Sec16p_Sed4p_Sec5p_Sec17p_complex: YBR201W_COPII_common_ERGLA_Sec12p_Sar1p_Sec23p_Sec24p_Erv29p COPII formation | YBR201W_COP_coated [endoplasmic reticulum] => YBR201W_COP_coated [cytoplasm] | several | - | - | -
YBR201W_COPII_ERGL_sec_Ypt1p_Uso1p_bug1p_Bet3p_Bet5p_Trs20p_Trs23p_Trs31p_Trs33p_complex: YBR201W_COPII_common_ERGLA_Ypt1p_Uso1p_bug1p_Bet3p_Bet5p_Trs20p_Trs23p_Trs31p_Trs33p COPII fusion | H2O [cytoplasm] + GTP [cytoplasm] + YBR201W_COP_coated [cytoplasm] => H+ [cytoplasm] + phosphate [cytoplasm] + GDP [cytoplasm] + YBR201W [Golgi] | several | - | - | -
YBR201W_GLER_COPI_formation_sec_Arf1p_Gea1p_Gea2p_Rer1p_Erd2p_Cop1p_Sec26p_Sec27p_Sec21p_Ret2p_Sec28p_Ret3p_complex: YBR201W mature GLER COPI formation Arf1p Gea1p Gea2p Rer1p Erd2p Cop1p Sec26p Sec27p Sec21p Ret2p Sec28p Ret3p | 2 H2O [cytoplasm] + 2 GTP [cytoplasm] + YBR201W_mature [Golgi] => 2 H+ [cytoplasm] + 2 phosphate [cytoplasm] + 2 GDP [cytoplasm] + YBR201W_mature_COPI_G1 [cytoplasm] | several | - | - | -
YBR201W_GLER_COPI_uncoating_and_fission_sec_Rer1p_Ret2p_Cop1p_Sec27p_Sec21p_Bet1p_complex: YBR201W mature GLER COPI uncoating and fission Rer1p Ret2p Cop1p Sec27p Sec21p Bet1p | YBR201W_mature_COPI_G1 [cytoplasm] => YBR201W_mature [endoplasmic reticulum] | several | - | - | -
YBR201W_GLER3_Final_demand: YBR201W_mature_GLER3_final demand | YBR201W_mature [endoplasmic reticulum] => YBR201W_folding [endoplasmic reticulum membrane] | several | - | - | -
YBR254C_Post_translation_PSTA_sec_BIP_NEFS_complex | 4 H2O [cytoplasm] + 4 ATP [cytoplasm] + YBR254C_translocate_3 [cytoplasm] => 4 H+ [cytoplasm] + 4 phosphate [cytoplasm] + 4 ADP [cytoplasm] + YBR254C [endoplasmic reticulum] | several | - | - | -
YBR254C_ERADL_sec_Sbh1p_Sss1p_Ssh1p_Cdc48p_Ubx2p_Ufd1p_Npl4p_complex: YBR254C_Survaliancecplx formation of misfoled protein_Yos9p_Hrd1p_Hrd3p | 8 Ubiquitin_for_Transfer [cytoplasm] + YBR254C_misf_G5 [endoplasmic reticulum] => 8 Ubiquitin [cytoplasm] + YBR254C_misf_G6 [cytoplasm] | several | - | - | -
YBR254C_COPII_ERGL_sec_Sec13p_Sec31p_Sec16p_Sed4p_Sec5p_Sec17p_complex: YBR254C_COPII_common_ERGLA_Sec12p_Sar1p_Sec23p_Sec24p_Erv29p COPII formation | YBR254C_COP_coated [endoplasmic reticulum] => YBR254C_COP_coated [cytoplasm] | several | - | - | -
YBR254C_COPII_ERGL_sec_Ypt1p_Uso1p_bug1p_Bet3p_Bet5p_Trs20p_Trs23p_Trs31p_Trs33p_complex: YBR254C_COPII_common_ERGLA_Ypt1p_Uso1p_bug1p_Bet3p_Bet5p_Trs20p_Trs23p_Trs31p_Trs33p COPII fusion | H2O [cytoplasm] + GTP [cytoplasm] + YBR254C_COP_coated [cytoplasm] => H+ [cytoplasm] + phosphate [cytoplasm] + GDP [cytoplasm] + YBR254C [Golgi] | several | - | - | -
YBR283C_Post_translation_PSTA_sec_BIP_NEFS_complex | 12 H2O [cytoplasm] + 12 ATP [cytoplasm] + YBR283C_translocate_3 [cytoplasm] => 12 H+ [cytoplasm] + 12 phosphate [cytoplasm] + 12 ADP [cytoplasm] + YBR283C [endoplasmic reticulum] | several | - | - | -
YBR283C_ERADM_sec_Sbh1p_Sss1p_Ssh1p_Cdc48p_Ubx2p_Ufd1p_Npl4p_complex | 8 Ubiquitin_for_Transfer [cytoplasm] + YBR283C_misf_G5 [endoplasmic reticulum] => 8 Ubiquitin [cytoplasm] + YBR283C_misf_G6 [cytoplasm] | several | - | - | -
YBR283C_COPII_ERGL_sec_Sec13p_Sec31p_Sec16p_Sed4p_Sec5p_Sec17p_complex: YBR283C_COPII_common_ERGLA_Sec12p_Sar1p_Sec23p_Sec24p_Erv29p COPII formation | YBR283C_COP_coated [endoplasmic reticulum] => YBR283C_COP_coated [cytoplasm] | several | - | - | -
YBR283C_COPII_ERGL_sec_Ypt1p_Uso1p_bug1p_Bet3p_Bet5p_Trs20p_Trs23p_Trs31p_Trs33p_complex: YBR283C_COPII_common_ERGLA_Ypt1p_Uso1p_bug1p_Bet3p_Bet5p_Trs20p_Trs23p_Trs31p_Trs33p COPII fusion | H2O [cytoplasm] + GTP [cytoplasm] + YBR283C_COP_coated [cytoplasm] => H+ [cytoplasm] + phosphate [cytoplasm] + GDP [cytoplasm] + YBR283C [Golgi] | several | - | - | -
YBR283C_GLER_COPI_formation_sec_Arf1p_Gea1p_Gea2p_Rer1p_Erd2p_Cop1p_Sec26p_Sec27p_Sec21p_Ret2p_Sec28p_Ret3p_complex: YBR283C mature GLER COPI formation Arf1p Gea1p Gea2p Rer1p Erd2p Cop1p Sec26p Sec27p Sec21p Ret2p Sec28p Ret3p | 2 H2O [cytoplasm] + 2 GTP [cytoplasm] + YBR283C_mature [Golgi] => 2 H+ [cytoplasm] + 2 phosphate [cytoplasm] + 2 GDP [cytoplasm] + YBR283C_mature_COPI_G1 [cytoplasm] | several | - | - | -
YBR283C_GLER_COPI_uncoating_and_fission_sec_Rer1p_Ret2p_Cop1p_Sec27p_Sec21p_Bet1p_complex: YBR283C mature GLER COPI uncoating and fission Rer1p Ret2p Cop1p Sec27p Sec21p Bet1p | YBR283C_mature_COPI_G1 [cytoplasm] => YBR283C_mature [endoplasmic reticulum] | several | - | - | -
YBR283C_GLER3_Final_demand: YBR283C_mature_GLER3_final demand | YBR283C_mature [endoplasmic reticulum] => YBR283C_folding [endoplasmic reticulum membrane] | several | - | - | -
sec_Sbh1p_Sss1p_Ssh1p_Cdc48p_Ubx2p_Ufd1p_Npl4p_complex_formation | YER087C_B_folding [endoplasmic reticulum membrane] + YDR086C_folding [endoplasmic reticulum membrane] + YBR283C_folding [endoplasmic reticulum membrane] + 6 YDL126C_folding [endoplasmic reticulum] + YGR048W_folding [endoplasmic reticulum membrane] + YBR170C_folding [endoplasmic reticulum] + YML013W_folding [endoplasmic reticulum membrane] => sec_Sbh1p_Sss1p_Ssh1p_Cdc48p_Ubx2p_Ufd1p_Npl4p_complex [endoplasmic reticulum membrane] | several | - | - | -
YCL001W_Post_translation_PSTA_sec_BIP_NEFS_complex | 5 H2O [cytoplasm] + 5 ATP [cytoplasm] + YCL001W_translocate_3 [cytoplasm] => 5 H+ [cytoplasm] + 5 phosphate [cytoplasm] + 5 ADP [cytoplasm] + YCL001W [endoplasmic reticulum] | several | - | - | -
YCL001W_ERADL_sec_Sbh1p_Sss1p_Ssh1p_Cdc48p_Ubx2p_Ufd1p_Npl4p_complex: YCL001W_Survaliancecplx formation of misfoled protein_Yos9p_Hrd1p_Hrd3p | 8 Ubiquitin_for_Transfer [cytoplasm] + YCL001W_misf_G5 [endoplasmic reticulum] => 8 Ubiquitin [cytoplasm] + YCL001W_misf_G6 [cytoplasm] | several | - | - | -
YCL001W_COPII_ERGL_sec_Sec13p_Sec31p_Sec16p_Sed4p_Sec5p_Sec17p_complex: YCL001W_COPII_common_ERGLA_Sec12p_Sar1p_Sec23p_Sec24p_Erv29p COPII formation | YCL001W_COP_coated [endoplasmic reticulum] => YCL001W_COP_coated [cytoplasm] | several | - | - | -
YCL001W_COPII_ERGL_sec_Ypt1p_Uso1p_bug1p_Bet3p_Bet5p_Trs20p_Trs23p_Trs31p_Trs33p_complex: YCL001W_COPII_common_ERGLA_Ypt1p_Uso1p_bug1p_Bet3p_Bet5p_Trs20p_Trs23p_Trs31p_Trs33p COPII fusion | H2O [cytoplasm] + GTP [cytoplasm] + YCL001W_COP_coated [cytoplasm] => H+ [cytoplasm] + phosphate [cytoplasm] + GDP [cytoplasm] + YCL001W [Golgi] | several | - | - | -